AGORA2 Salmonella enterica subsp enterica serovar Agona str 60 O 08: Tryptophan metabolism
Organism: Salmonella enterica subsp enterica serovar Agona str 60 O 08
16 reactions and 26 genes.

reaction | equation | compartment | EC | gene rule | PMID
5HLTDL: 5-Hydroxy-L-Tryptophan Decarboxy-Lyase | 5-hydroxy-L-tryptophan + H+ => CO2 + Serotonin | cytosol | 4.1.1.28 | SA60_RS22780 or WP_001005548.1 | -
5HXKYNDCL: 5-Hydroxykynurenamine Decarboxy-Lyase | 5-hydroxykynurenine + H+ => 5-Hydroxykynurenamine + CO2 | cytosol | 4.1.1.28 | SA60_RS22780 or WP_001005548.1 | -
ACACT1r: Acetyl Coenzyme A C-Acetyltransferase | 2 Acetyl-CoA <=> Acetoacetyl-CoA + CoA | cytosol | 2.3.1.9 | (SA60_RS25095 or SA60_RS25740 or WP_000438781.1 or WP_001248128.1) or (SA60_RS25740 or SA60_RS07330 or SA60_RS25095 or WP_000665980.1) | -
ANS: anthranilate synthase | chorismate + L-glutamine => anthranilate + L-glutamate + H+ + Pyruvate | cytosol | 4.1.3.27 | 1265664.3.1809_2_5.peg or 1265664.3.1810_1.peg | -
ANPRT: anthranilate phosphoribosyltransferase | anthranilate + 5-Phospho-alpha-D-ribose 1-diphosphate => Diphosphate + N-(5-Phospho-D-ribosyl)anthranilate | cytosol | 2.4.2.18 | 1265664.3.1809_2_5.peg | -
PRAI: phosphoribosylanthranilate isomerase | N-(5-Phospho-D-ribosyl)anthranilate <=> 1-(2-Carboxyphenylamino)-1-deoxy-D-ribulose 5-phosphate | cytosol | 5.3.1.24 | 1265664.3.1808_9_6.peg | -
IGPS: indole-3-glycerol-phosphate synthase | 1-(2-Carboxyphenylamino)-1-deoxy-D-ribulose 5-phosphate + H+ => C-(3-Indolyl)-glycerol 3-phosphate + CO2 + H2O | cytosol | 4.1.1.48 | 1265664.3.1808_9_6.peg | -
TRPS1: tryptophan synthase (indoleglycerol phosphate) | C-(3-Indolyl)-glycerol 3-phosphate + L-serine => Glyceraldehyde 3-phosphate + H2O + L-tryptophan | cytosol | 4.2.1.20 | 1265664.3.1806_10.peg or 1265664.3.1807_11.peg | -
TRPS3r: (1S,2R)-1-C-(indol-3-yl)glycerol 3-phosphate | C-(3-Indolyl)-glycerol 3-phosphate <=> Glyceraldehyde 3-phosphate + Indole | cytosol | 4.2.1.20 | (SA60_RS15060 and SA60_RS15065) or SA60_RS21960 | -
TRPS2: tryptophan synthase (indole) | Indole + L-serine => H2O + L-tryptophan | cytosol | 4.2.1.122, 4.2.1.20 | (SA60_RS15065 and SA60_RS15060) or SA60_RS21960 | -
LTDCL: L-Tryptophan Decarboxy-Lyase | H+ + L-tryptophan => CO2 + Tryptamine | cytosol | 4.1.1.28 | SA60_RS22780 or WP_001005548.1 | -
ANS2: anthranilate synthase 2 | chorismate + Ammonium => anthranilate + H2O + H+ + Pyruvate | cytosol | 4.1.3.27 | (SA60_RS15080 and SA60_RS15075) or SA60_RS21980 | -
FEDHPNTOR: 5-(2-Formylethyl)-4,6-dihydroxypicolinate: NADP+ Oxidoreductase | 5-(beta-Formylethyl)-4,6-dihydroxypicolinate + H2O + NADP+ <=> 5-(beta-Carboxyethyl)-4,6-dihydroxypicolinate + 2 H+ + NADPH | cytosol | - | SA60_RS12775 or WP_001289141.1 or WP_000799940.1 | -
FEDHPOR: 5-(2-Formylethyl)-4,6-dihydroxypicolinate: NAD+ Oxidoreductase | 5-(beta-Formylethyl)-4,6-dihydroxypicolinate + H2O + NAD+ <=> 5-(beta-Carboxyethyl)-4,6-dihydroxypicolinate + 2 H+ + NADH | cytosol | - | WP_001289141.1 or WP_000799940.1 or SA60_RS12775 | -
HMR_4227: Catalase | 2 3-hydroxyanthranilate + 4 O2 => Cinnavalininate + 2 Hydrogen peroxide + 4 H+ + 2 superoxide | cytosol | 1.11.1.6 | SA60_RS22750 or SA60_RS09500 or WP_000019105.1 | -
PCLAD: Picolinic Acid Decarboxylase | cis,cis-2-amino-3-(3-oxoprop-1-enyl)but-2-enedioate + H+ => 2-aminomuconate 6-semialdehyde(1-) + CO2 | cytosol | 4.1.1.45 | WP_001265689.1 | -